N-methyl-Δ1-pyrrolinium cation biosynthesis in Stanieria cyanosphaera
Subsystem of Stanieria-Cyanosphaera (paromita98/RECONSTRUCTION-OF-GENOME-SCALE-METABOLIC-MODEL), a genome-scale metabolic model of Stanieria cyanosphaera. It holds 5 reactions.

reaction | equation | compartment | EC | gene rule | PMID
Putrescine:oxygen oxidoreductase (deaminating) | H2O + O2 + Putrescine → H2O2 + NH3 + 4-Aminobutanal | cytosol | 1.4.3.22 | - | -
1H-Imidazole-4-ethanamine:oxygen oxidoreductase (deaminating) (copper-containing) | H2O + O2 + Histamine → H2O2 + NH3 + Imidazole acetaldehyde | cytosol | 1.4.3.22 | - | -
Tryptamine:oxygen oxidoreductase(deaminating)(flavin-containing) | H2O + O2 + Tryptamine → H2O2 + NH3 + Indoleacetaldehyde | cytosol | 1.4.3.4, 1.4.3.9 | - | -
primary-amine oxidase | H2O + O2 + 1,3-Propanediamine → H2O2 + NH3 + 3-Aminopropanal | cytosol | 1.4.3.22 | - | -
rxn03639 | H2O + O2 + N-Methylputrescine → H2O2 + NH3 + 4-Methylaminobutanal | cytosol | 1.4.3.22 | - | -